One subsystem of 573.0 (lanl/friendlyNets), a genome-scale metabolic model of Klebsiella pneumoniae: 6 reactions and 10 genes.
The model file names no subsystems; reactions are grouped by the subsystem or pathway that their identifiers have in BiGG, VMH, KEGG or MetaCyc, so a group may be only a fragment of its pathway.

1. nitrous-oxide:NAD+ oxidoreductase, EC 1.7.1.14
   2 NO + NADH + H+ <-> Nitrous oxide + H2O + NAD  (cytosol)
   Genes: WP_000134999.1 or WP_004145759.1

2. ammonium-hydroxide:NADP+ oxidoreductase, EC 1.6.6.-, 1.7.1.15, 1.7.1.4
   3 NADH + 5 H+ + Nitrite -> 2 H2O + 3 NAD + NH3  (cytosol)
   Genes: WP_004200281.1 and (WP_002920243.1 or WP_004200287.1) and WP_002920249.1

3. carbonate hydro-lyase (carbon-dioxide-forming), EC 4.2.1.1
   H+ + H2CO3 <-> H2O + CO2  (cytosol)
   Genes: WP_002907811.1 or WP_002888821.1 or WP_004152196.1

4. ammonia:NAD+ oxidoreductase, EC 1.7.1.10, 1.7.99.1
   H2O + NAD + NH3 <-> Hydroxylamine + NADH + 2 H+  (cytosol)
   Genes: WP_002896412.1

5. Nitrite reductase (NAD(P)H), EC 1.7.1.4
   3 NADPH + 5 H+ + Nitrite -> 2 H2O + 3 NADP + NH3  (cytosol)
   Genes: WP_002920249.1 or WP_002920243.1 or WP_004200287.1

6. carbamate hydro-lyase, EC 3.5.1.110, 4.2.1.104
   2 H+ + Carbamate -> CO2 + NH3  (cytosol)

Genes: WP_000134999.1, WP_004145759.1, WP_004200281.1, WP_002920243.1, WP_004200287.1, WP_002920249.1, WP_002907811.1, WP_002888821.1, WP_004152196.1, WP_002896412.1

Subsystem: Nitrogen metabolism